A KEGG organism pathway
Organism: Falco peregrinus (peregrine falcon) (Eukaryotes > Animals > Birds > Falconiformes) (part 5 of 12)
The steps and any description are KEGG's general ones. This genome's genes are matched to them by orthology.

## Reaction sequence 81 (genes listed for only part of it)
Step 7: 3alpha,7alpha,12alpha,26-Tetrahydroxy-5beta-cholestane <=> 3alpha,7alpha,12alpha-Trihydroxy-5beta-cholestan-26-al (R08759, EC 1.14.15.15). Catalysed by cholestanetriol 26-monooxygenase: 101912381.
Step 8: 3alpha,7alpha,12alpha-Trihydroxy-5beta-cholestan-26-al <=> 3alpha,7alpha,12alpha-Trihydroxy-5beta-cholestanoate. 3alpha,7alpha,12alpha-Trihydroxy-5beta-cholestan-26-al + Oxygen + 2 H+ + 2 Reduced adrenal ferredoxin <=> 3alpha,7alpha,12alpha-Trihydroxy-5beta-cholestanoate + H2O + 2 Oxidized adrenal ferredoxin (R08761, EC 1.14.15.15). Catalysed by cholestanetriol 26-monooxygenase: 101912381.
Step 9: 3alpha,7alpha,12alpha-Trihydroxy-5beta-cholestanoate <=> (25R)-3alpha,7alpha,12alpha-Trihydroxy-5beta-cholestan-26-oyl-CoA. Reaction R08733. No gene is listed for this step.
Step 10: (25R)-3alpha,7alpha,12alpha-Trihydroxy-5beta-cholestan-26-oyl-CoA <=> (25S)-3alpha,7alpha,12alpha-Trihydroxy-5beta-cholestan-26-oyl-CoA (R08734, EC 5.1.99.4). Catalysed by alpha-methylacyl-CoA racemase: AMACR (101910388).
Step 11: (25S)-3alpha,7alpha,12alpha-Trihydroxy-5beta-cholestan-26-oyl-CoA <=> (24E)-3alpha,7alpha,12alpha-Trihydroxy-5beta-cholest-24-enoyl-CoA. Reaction R08735 (ACOX2), as in step 1 of reaction sequence 18.
Step 12: (24E)-3alpha,7alpha,12alpha-Trihydroxy-5beta-cholest-24-enoyl-CoA <=> (24R,25R)-3alpha,7alpha,12alpha,24-Tetrahydroxy-5beta-cholestanoyl-CoA. Reaction R04813 (HSD17B4), as in step 2 of reaction sequence 18.
Step 13: (24R,25R)-3alpha,7alpha,12alpha,24-Tetrahydroxy-5beta-cholestanoyl-CoA <=> 3alpha,7alpha,12alpha-Trihydroxy-5beta-24-oxocholestanoyl-CoA. Reaction R04812 (HSD17B4), as in step 3 of reaction sequence 18.
Step 14: 3alpha,7alpha,12alpha-Trihydroxy-5beta-24-oxocholestanoyl-CoA <=> Choloyl-CoA. Reaction R03719 (SCP2), as in step 4 of reaction sequence 18.
Step 15: Choloyl-CoA <=> Cholic acid. Choloyl-CoA + H2O <=> Cholic acid + CoA (R07296, EC 3.1.2.27). Catalysed by bile acid-CoA:amino acid N-acyltransferase: 101924136; acyl-CoA thioesterase 8: ACOT8 (101912113).
Step 16: From the product of step 2: 7alpha-Hydroxycholest-4-en-3-one <=> 7alpha-Hydroxy-5beta-cholestan-3-one. 7alpha-Hydroxy-5beta-cholestan-3-one + NADP+ <=> 7alpha-Hydroxycholest-4-en-3-one + NADPH + H+ (R04817, EC 1.3.1.3). Catalysed by 3-oxo-5-beta-steroid 4-dehydrogenase: AKR1D1.
Step 17: 7alpha-Hydroxy-5beta-cholestan-3-one <=> 3alpha,7alpha-Dihydroxy-5beta-cholestane. Reaction R04818 or R04819. No gene is listed for this step.
Step 18: 3alpha,7alpha-Dihydroxy-5beta-cholestane <=> 3alpha,7alpha,26-Trihydroxy-5beta-cholestane. 3alpha,7alpha-Dihydroxy-5beta-cholestane + Oxygen + 2 H+ + 2 Reduced adrenal ferredoxin <=> 3alpha,7alpha,26-Trihydroxy-5beta-cholestane + H2O + 2 Oxidized adrenal ferredoxin (R04806, EC 1.14.15.15). Catalysed by cholestanetriol 26-monooxygenase: 101912381.
Step 19: 3alpha,7alpha,26-Trihydroxy-5beta-cholestane <=> 3alpha,7alpha-Dihydroxy-5beta-cholestan-26-al (R08758, EC 1.14.15.15). Catalysed by cholestanetriol 26-monooxygenase: 101912381.
Step 20: 3alpha,7alpha-Dihydroxy-5beta-cholestan-26-al <=> 3alpha,7alpha-Dihydroxy-5beta-cholestanate. 3alpha,7alpha-Dihydroxy-5beta-cholestan-26-al + Oxygen + 2 H+ + 2 Reduced adrenal ferredoxin <=> 3alpha,7alpha-Dihydroxy-5beta-cholestanate + H2O + 2 Oxidized adrenal ferredoxin (R08760, EC 1.14.15.15). Catalysed by cholestanetriol 26-monooxygenase: 101912381.
Step 21: 3alpha,7alpha-Dihydroxy-5beta-cholestanate <=> (25R)-3alpha,7alpha-Dihydroxy-5beta-cholestanoyl-CoA. Reaction R08738. No gene is listed for this step.
Step 22: (25R)-3alpha,7alpha-Dihydroxy-5beta-cholestanoyl-CoA <=> (25S)-3alpha,7alpha-Dihydroxy-5beta-cholestanoyl-CoA (R08739, EC 5.1.99.4). Catalysed by alpha-methylacyl-CoA racemase: AMACR.
Step 23: (25S)-3alpha,7alpha-Dihydroxy-5beta-cholestanoyl-CoA <=> (24E)-3alpha,7alpha-Dihydroxy-5beta-cholest-24-enoyl-CoA. Reaction R08740 (ACOX2), as in step 5 of reaction sequence 18.
Step 24: (24E)-3alpha,7alpha-Dihydroxy-5beta-cholest-24-enoyl-CoA <=> (24R,25R)-3alpha,7alpha,24-Trihydroxy-5beta-cholestanoyl-CoA. Reaction R04809 (HSD17B4), as in step 6 of reaction sequence 18.
Step 25: (24R,25R)-3alpha,7alpha,24-Trihydroxy-5beta-cholestanoyl-CoA <=> 3alpha,7alpha-Dihydroxy-5beta-24-oxocholestanoyl-CoA. Reaction R04810 (HSD17B4), as in step 7 of reaction sequence 18.
Step 26: 3alpha,7alpha-Dihydroxy-5beta-24-oxocholestanoyl-CoA <=> Chenodeoxycholoyl-CoA. Reaction R04811 (SCP2), as in step 8 of reaction sequence 18.
Step 27: Chenodeoxycholoyl-CoA <=> Chenodeoxycholate. Chenodeoxycholate + CoA <=> Chenodeoxycholoyl-CoA + H2O (R03974, EC 3.1.2.27). Catalysed by bile acid-CoA:amino acid N-acyltransferase: 101924136; acyl-CoA thioesterase 8: ACOT8.

## Reaction sequence 82 (genes listed for only part of it)
Step 1: trans,trans-Farnesyl diphosphate <=> Presqualene diphosphate. 2 trans,trans-Farnesyl diphosphate <=> Diphosphate + Presqualene diphosphate (R00702, EC 2.5.1.21). Catalysed by farnesyl-diphosphate farnesyltransferase: FDFT1 (101924340).
Step 2: Presqualene diphosphate <=> Squalene. Presqualene diphosphate + NADPH + H+ <=> Diphosphate + Squalene + NADP+ (R02872, EC 2.5.1.21). Catalysed by farnesyl-diphosphate farnesyltransferase: FDFT1.
Step 3: Squalene <=> (S)-2,3-Epoxysqualene. Squalene + Oxygen + [Reduced NADPH---hemoprotein reductase] <=> (S)-2,3-Epoxysqualene + [Oxidized NADPH---hemoprotein reductase] + H2O (R02874, EC 1.14.14.17). Catalysed by squalene monooxygenase: SQLE (101920264).
Step 4: (S)-2,3-Epoxysqualene <=> Lanosterol (R03199, EC 5.4.99.7). Catalysed by lanosterol synthase: LSS (101912237).
Step 5: Lanosterol <=> 4,4-Dimethyl-5alpha-cholesta-8,14,24-trien-3beta-ol. Lanosterol + 3 [Reduced NADPH---hemoprotein reductase] + 3 Oxygen <=> 4,4-Dimethyl-5alpha-cholesta-8,14,24-trien-3beta-ol + Formate + 3 [Oxidized NADPH---hemoprotein reductase] + 4 H2O (R05640, EC 1.14.14.154). Catalysed by sterol 14alpha-demethylase: 101920327.
Step 6: 4,4-Dimethyl-5alpha-cholesta-8,14,24-trien-3beta-ol <=> 14-Demethyllanosterol. 14-Demethyllanosterol + NADP+ <=> 4,4-Dimethyl-5alpha-cholesta-8,14,24-trien-3beta-ol + NADPH + H+ (R05639, EC 1.3.1.70). Catalysed by Delta14-sterol reductase (lamin-B receptor): LBR (101915288).
Step 7: 14-Demethyllanosterol <=> 4alpha-Methylzymosterol-4-carboxylate. 14-Demethyllanosterol + 6 Ferrocytochrome b5 + 3 Oxygen + 6 H+ <=> 4alpha-Methylzymosterol-4-carboxylate + 6 Ferricytochrome b5 + 4 H2O (R07509, EC 1.14.18.9). Catalysed by methylsterol monooxygenase: MSMO1 (101914205).
Step 8: 4alpha-Methylzymosterol-4-carboxylate <=> 3-Keto-4-methylzymosterol. 4alpha-Methylzymosterol-4-carboxylate + NADP+ <=> 3-Keto-4-methylzymosterol + NADPH + H+ + CO2 (R07494, EC 1.1.1.170). Catalysed by sterol-4alpha-carboxylate 3-dehydrogenase (decarboxylating): NSDHL (101921503).
Step 9: 3-Keto-4-methylzymosterol <=> 4alpha-Methylzymosterol. 3-Keto-4-methylzymosterol + NADPH + H+ <=> 4alpha-Methylzymosterol + NADP+ (R07495, EC 1.1.1.270). Catalysed by 17beta-estradiol 17-dehydrogenase / 3beta-hydroxysteroid 3-dehydrogenase: HSD17B7 (101919410).
Step 10: 4alpha-Methylzymosterol <=> 4alpha-Carboxy-5alpha-cholesta-8,24-dien-3beta-ol. 4alpha-Methylzymosterol + 6 Ferrocytochrome b5 + 3 Oxygen + 6 H+ <=> 4alpha-Carboxy-5alpha-cholesta-8,24-dien-3beta-ol + 6 Ferricytochrome b5 + 4 H2O (R12403, EC 1.14.18.9). Catalysed by methylsterol monooxygenase: MSMO1.
Step 11: 4alpha-Carboxy-5alpha-cholesta-8,24-dien-3beta-ol <=> Zymosterone. 4alpha-Carboxy-5alpha-cholesta-8,24-dien-3beta-ol + NADP+ <=> Zymosterone + NADPH + H+ + CO2 (R12404, EC 1.1.1.170). Catalysed by sterol-4alpha-carboxylate 3-dehydrogenase (decarboxylating): NSDHL.
Step 12: Zymosterone <=> Zymosterol. Zymosterone + NADPH + H+ <=> Zymosterol + NADP+ (R12405, EC 1.1.1.270). Catalysed by 17beta-estradiol 17-dehydrogenase / 3beta-hydroxysteroid 3-dehydrogenase: HSD17B7.
Step 13: Zymosterol <=> 5alpha-Cholest-8-en-3beta-ol. Zymosterol + NADPH + H+ <=> 5alpha-Cholest-8-en-3beta-ol + NADP+ (R07498, EC 1.3.1.72). Catalysed by Delta24-sterol reductase: DHCR24 (101919816).
Step 14: 5alpha-Cholest-8-en-3beta-ol <=> Lathosterol. Reaction R03353. No gene is listed for this step.
Step 15: Lathosterol <=> 7-Dehydrocholesterol. Lathosterol + 2 Ferrocytochrome b5 + Oxygen + 2 H+ <=> 7-Dehydrocholesterol + 2 Ferricytochrome b5 + 2 H2O (R07215, EC 1.14.19.20). Catalysed by Delta7-sterol 5-desaturase: SC5D (101920444).
Step 16: 7-Dehydrocholesterol <=> Cholesterol. Cholesterol + NAD+ <=> 7-Dehydrocholesterol + NADH + H+ (R01451, EC 1.3.1.21). Catalysed by 7-dehydrocholesterol reductase: DHCR7 (101914766). Alternatively: Cholesterol + NADP+ <=> 7-Dehydrocholesterol + NADPH + H+ (R01456, EC 1.3.1.21). Catalysed by 7-dehydrocholesterol reductase: DHCR7.

## Reaction sequence 83 (genes listed for only part of it)
Step 1: Dolichyl phosphate <=> N-Acetyl-D-glucosaminyldiphosphodolichol. UDP-N-acetyl-alpha-D-glucosamine + Dolichyl phosphate <=> UMP + N-Acetyl-D-glucosaminyldiphosphodolichol (R05969, EC 2.7.8.15). Catalysed by UDP-N-acetylglucosamine--dolichyl-phosphate N-acetylglucosaminephosphotransferase: DPAGT1 (101921061).
Step 2: N-Acetyl-D-glucosaminyldiphosphodolichol <=> N,N'-Chitobiosyldiphosphodolichol. UDP-N-acetyl-D-glucosamine + N-Acetyl-D-glucosaminyldiphosphodolichol <=> UDP + N,N'-Chitobiosyldiphosphodolichol (R05970, EC 2.4.1.141). Catalysed by beta-1,4-N-acetylglucosaminyltransferase: ALG13 (101918867); beta-1,4-N-acetylglucosaminyltransferase: ALG14 (106112499).
Step 3: N,N'-Chitobiosyldiphosphodolichol <=> (GlcNAc)2 (Man)1 (PP-Dol)1. GDP-D-mannose + N,N'-Chitobiosyldiphosphodolichol <=> GDP + G00003 (R05972, EC 2.4.1.142). Catalysed by beta-1,4-mannosyltransferase: ALG1 (101919558).
Step 4: (GlcNAc)2 (Man)1 (PP-Dol)1 <=> (GlcNAc)2 (Man)2 (PP-Dol)1. GDP-D-mannose + G00003 <=> GDP + G00004 (R05973, EC 2.4.1.132). Catalysed by alpha-1,3/alpha-1,6-mannosyltransferase: ALG2 (101912340).
Step 5: (GlcNAc)2 (Man)2 (PP-Dol)1 <=> (GlcNAc)2 (Man)3 (PP-Dol)1. GDP-D-mannose + G00004 <=> GDP + G00005 (R06238, EC 2.4.1.257). Catalysed by alpha-1,3/alpha-1,6-mannosyltransferase: ALG2.
Step 6: (GlcNAc)2 (Man)3 (PP-Dol)1 <=> (GlcNAc)2 (Man)4 (PP-Dol)1. G00005 + GDP-D-mannose <=> G10526 + GDP (R06127, EC 2.4.1.131). Catalysed by alpha-1,2-mannosyltransferase: ALG11 (101910543).
Step 7: (GlcNAc)2 (Man)4 (PP-Dol)1 <=> (GlcNAc)2 (Man)5 (PP-Dol)1. G10526 + GDP-D-mannose <=> G00006 + GDP (R06128, EC 2.4.1.131). Catalysed by alpha-1,2-mannosyltransferase: ALG11.
Step 8: (GlcNAc)2 (Man)5 (PP-Dol)1 <=> (GlcNAc)2 (Man)6 (PP-Dol)1. Dolichyl phosphate D-mannose + G00006 <=> Dolichyl phosphate + G10595 (R06258, EC 2.4.1.258). Catalysed by alpha-1,3-mannosyltransferase: ALG3 (101916756).
Step 9: (GlcNAc)2 (Man)6 (PP-Dol)1 <=> (GlcNAc)2 (Man)7 (PP-Dol)1. Dolichyl phosphate D-mannose + G10595 <=> Dolichyl phosphate + G10596 (R06259, EC 2.4.1.259). Catalysed by alpha-1,2-mannosyltransferase: ALG9 (101924837).
Step 10: (GlcNAc)2 (Man)7 (PP-Dol)1 <=> (GlcNAc)2 (Man)8 (PP-Dol)1. Dolichyl phosphate D-mannose + G10596 <=> Dolichyl phosphate + G10597 (R06260, EC 2.4.1.260). Catalysed by alpha-1,6-mannosyltransferase: ALG12 (101921937).
Step 11: (GlcNAc)2 (Man)8 (PP-Dol)1 <=> (GlcNAc)2 (Man)9 (PP-Dol)1. Dolichyl phosphate D-mannose + G10597 <=> Dolichyl phosphate + G00007 (R06261, EC 2.4.1.261). Catalysed by alpha-1,2-mannosyltransferase: ALG9.
Step 12: From the substrate of step 1: Dolichyl phosphate <=> Dolichyl beta-D-glucosyl phosphate. UDP-glucose + Dolichyl phosphate <=> UDP + Dolichyl beta-D-glucosyl phosphate (R01005, EC 2.4.1.117). Catalysed by dolichyl-phosphate beta-glucosyltransferase: ALG5 (101911530).
Step 13: Dolichyl beta-D-glucosyl phosphate + (GlcNAc)2 (Man)9 (PP-Dol)1 <=> (Glc)1 (GlcNAc)2 (Man)9 (PP-Dol)1. Dolichyl D-glucosyl phosphate + G00007 <=> Dolichyl phosphate + G10598 (R06262, EC 2.4.1.267). Catalysed by alpha-1,3-glucosyltransferase: ALG6 (101921068).
Step 14: (Glc)1 (GlcNAc)2 (Man)9 (PP-Dol)1 <=> (Glc)2 (GlcNAc)2 (Man)9 (PP-Dol)1. Reaction R06263. No gene is listed for this step.
Step 15: (Glc)2 (GlcNAc)2 (Man)9 (PP-Dol)1 <=> (Glc)3 (GlcNAc)2 (Man)9 (PP-Dol)1. Reaction R06264. No gene is listed for this step.

## Reaction sequence 84 (genes listed for only part of it)
Step 1: Dolichyl phosphate D-mannose + [Protein]-L-serine <=> (Man)1 (Ser/Thr)1. Dolichyl phosphate D-mannose + [Protein]-L-serine <=> Dolichyl phosphate + G13027 (R07620, EC 2.4.1.109). Catalysed by dolichyl-phosphate-mannose-protein mannosyltransferase: POMT2 (101914245), POMT1 (101920099).
Step 2: (Man)1 (Ser/Thr)1 <=> (GlcNAc)1 (Man)1 (Ser/Thr)1. UDP-N-acetyl-D-glucosamine + G13027 <=> UDP + G13087 (R11407, EC 2.4.1.312). Catalysed by protein O-mannose beta-1,4-N-acetylglucosaminyltransferase: POMGNT2 (101913052).
Step 3: (GlcNAc)1 (Man)1 (Ser/Thr)1 <=> O-mannose core M3. G13087 + UDP-N-acetyl-D-galactosamine <=> O-mannose core M3 + UDP (R12292, EC 2.4.1.313). Catalysed by beta-1,3-N-acetylgalactosaminyltransferase 2: B3GALNT2 (101914116).
Step 4: O-mannose core M3 <=> Phospho-core M3. O-mannose core M3 + ATP <=> Phospho-core M3 + ADP (R12293, EC 2.7.1.183). Catalysed by glycoprotein-mannosyl O6-kinase: POMK (101910645).
Step 5: New starting compound: CTP + D-Ribitol 5-phosphate <=> CDP-ribitol. CTP + D-Ribitol 5-phosphate <=> Diphosphate + CDP-ribitol (R02921, EC 2.7.7.40). Catalysed by D-ribitol-5-phosphate cytidylyltransferase: CRPPA (101918624).
Step 6: CDP-ribitol + Phospho-core M3 <=> (GalNAc)1 (GlcNAc)1 (Man)1 (Rib-ol)1 (P)2 (Ser/Thr)1. Phospho-core M3 + CDP-ribitol <=> G13093 + CMP (R12294, EC 2.7.8.-). Catalysed by fukutin: FKTN (101917314).
Step 7: (GalNAc)1 (GlcNAc)1 (Man)1 (Rib-ol)1 (P)2 (Ser/Thr)1 <=> (GalNAc)1 (GlcNAc)1 (Man)1 (Rib-ol)2 (P)3 (Ser/Thr)1. G13093 + CDP-ribitol <=> G13094 + CMP (R12295, EC 2.7.8.-). Catalysed by fukutin-related protein: FKRP (101924545).
Step 8: (GalNAc)1 (GlcNAc)1 (Man)1 (Rib-ol)2 (P)3 (Ser/Thr)1 <=> (GalNAc)1 (GlcNAc)1 (Man)1 (Rib-ol)2 (Xyl)1 (P)3 (Ser/Thr)1. UDP-D-xylose + G13094 <=> UDP + G13095 (R12244, EC 2.4.2.61). Catalysed by alpha-dystroglycan beta1,4-xylosyltransferase: RXYLT1 (101921640).
Step 9: (GalNAc)1 (GlcNAc)1 (Man)1 (Rib-ol)2 (Xyl)1 (P)3 (Ser/Thr)1 <=> (GalNAc)1 (GlcA)1 (GlcNAc)1 (Man)1 (Rib-ol)2 (Xyl)1 (P)3 (Ser/Thr)1. Reaction R12296. No gene is listed for this step.
Step 10: (GalNAc)1 (GlcA)1 (GlcNAc)1 (Man)1 (Rib-ol)2 (Xyl)1 (P)3 (Ser/Thr)1 <=> (GalNAc)1 (GlcA)1 (GlcNAc)1 (Man)1 (Rib-ol)2 (Xyl)2 (P)3 (Ser/Thr)1. G13096 + UDP-D-xylose <=> G13097 + UDP (R12297, EC 2.4.2.-). Catalysed by glycosyltransferase-like protein LARGE: LARGE2 (101913544), LARGE1 (101914724).
Step 11: (GalNAc)1 (GlcA)1 (GlcNAc)1 (Man)1 (Rib-ol)2 (Xyl)2 (P)3 (Ser/Thr)1 <=> (GalNAc)1 (GlcA)2 (GlcNAc)1 (Man)1 (Rib-ol)2 (Xyl)2 (P)3 (Ser/Thr)1. G13097 + UDP-D-glucuronate <=> G13098 + UDP (R12298, EC 2.4.1.-). Catalysed by glycosyltransferase-like protein LARGE: LARGE2, LARGE1.

## Reaction sequence 85 (genes listed for only part of it)
Step 1: GTP <=> Formamidopyrimidine nucleoside triphosphate. Reaction R00428 (GCH1), as in step 1 of reaction sequence 27.
Step 2: Formamidopyrimidine nucleoside triphosphate <=> 2,5-Diaminopyrimidine nucleoside triphosphate. Reaction R05046 (GCH1), as in step 2 of reaction sequence 27.
Step 3: 2,5-Diaminopyrimidine nucleoside triphosphate <=> 2,5-Diamino-6-(5'-triphosphoryl-3',4'-trihydroxy-2'-oxopentyl)-amino-4-oxopyrimidine. Reaction R05048 (GCH1), as in step 3 of reaction sequence 27.
Step 4: 2,5-Diamino-6-(5'-triphosphoryl-3',4'-trihydroxy-2'-oxopentyl)-amino-4-oxopyrimidine <=> 7,8-Dihydroneopterin 3'-triphosphate. Reaction R04639 (GCH1), as in step 4 of reaction sequence 27.
Step 5: 7,8-Dihydroneopterin 3'-triphosphate <=> Dihydroneopterin phosphate. Reaction R04638. No gene is listed for this step.
Step 6: Dihydroneopterin phosphate <=> 7,8-Dihydroneopterin. Reaction R04621. No gene is listed for this step.
Alternative to steps 5-6: 7,8-Dihydroneopterin 3'-triphosphate <=> 7,8-Dihydroneopterin. 7,8-Dihydroneopterin 3'-triphosphate + 3 H2O <=> 7,8-Dihydroneopterin + 3 Orthophosphate (R04620, EC 3.1.3.1). Catalysed by alkaline phosphatase: 101916647, ALPI (101920540), ALPL (101921053).
Step 7: 7,8-Dihydroneopterin <=> 6-(Hydroxymethyl)-7,8-dihydropterin. Reaction R03504. No gene is listed for this step.
Step 8: 6-(Hydroxymethyl)-7,8-dihydropterin <=> 6-Hydroxymethyl-7,8-dihydropterin diphosphate. Reaction R03503. No gene is listed for this step.
Step 9: From the product of step 7: 6-(Hydroxymethyl)-7,8-dihydropterin <=> Dihydropteroate. Reaction R03066. No gene is listed for this step.
Step 10: From the product of step 8: 6-Hydroxymethyl-7,8-dihydropterin diphosphate <=> Dihydropteroate. Reaction R03067. No gene is listed for this step.
Step 11: Dihydropteroate <=> Dihydrofolate. ATP + Dihydropteroate + L-Glutamate <=> ADP + Orthophosphate + Dihydrofolate (R02237, EC 6.3.2.17). Catalysed by folylpolyglutamate synthase: FPGS (101924148).
Step 12: Dihydrofolate <=> Tetrahydrofolate. Tetrahydrofolate + NAD+ <=> Dihydrofolate + NADH + H+ (R00936, EC 1.5.1.3). Catalysed by dihydrofolate reductase: DHFR (101924445). Alternatively: Tetrahydrofolate + NADP+ <=> Dihydrofolate + NADPH + H+ (R00939, EC 1.5.1.3). Catalysed by dihydrofolate reductase: DHFR.

## Reaction sequence 86 (genes listed for only part of it)
Step 1: L-Methionine <=> S-Adenosyl-L-methionine. Reaction R00177 (MAT1A, MAT2A, MAT2B, 101922820), as in step 1 of reaction sequence 39.
Step 2: S-Adenosyl-L-methionine <=> S-Adenosylmethioninamine. S-Adenosyl-L-methionine + H+ <=> S-Adenosylmethioninamine + CO2 (R00178, EC 4.1.1.50). Catalysed by S-adenosylmethionine decarboxylase: AMD1 (101910438).
Step 3: S-Adenosylmethioninamine <=> 5'-Methylthioadenosine. S-Adenosylmethioninamine + Putrescine <=> 5'-Methylthioadenosine + Spermidine (R01920, EC 2.5.1.16). Catalysed by spermidine synthase: SRM (101911550).
Step 4: 5'-Methylthioadenosine <=> 5-Methylthio-D-ribose. Reaction R01401. No gene is listed for this step.
Step 5: 5-Methylthio-D-ribose <=> S-Methyl-5-thio-D-ribose 1-phosphate. Reaction R04143. No gene is listed for this step.
Alternative to steps 4-5: 5'-Methylthioadenosine <=> S-Methyl-5-thio-D-ribose 1-phosphate. 5'-Methylthioadenosine + Orthophosphate <=> Adenine + S-Methyl-5-thio-D-ribose 1-phosphate (R01402, EC 2.4.2.28). Catalysed by 5'-methylthioadenosine phosphorylase: MTAP (101915732); purine-nucleoside/S-methyl-5'-thioadenosine phosphorylase / adenosine deaminase: LACC1.
Step 6: S-Methyl-5-thio-D-ribose 1-phosphate <=> S-Methyl-5-thio-D-ribulose 1-phosphate. Reaction R04420. No gene is listed for this step.
Step 7: S-Methyl-5-thio-D-ribulose 1-phosphate <=> 2,3-Diketo-5-methylthiopentyl-1-phosphate. S-Methyl-5-thio-D-ribulose 1-phosphate <=> 2,3-Diketo-5-methylthiopentyl-1-phosphate + H2O (R07392, EC 4.2.1.109). Catalysed by methylthioribulose-1-phosphate dehydratase: APIP (101910726).
Step 8: 2,3-Diketo-5-methylthiopentyl-1-phosphate <=> 2-Hydroxy-3-keto-5-methylthiopentenyl-1-phosphate. Reaction R07393. No gene is listed for this step.
Step 9: 2-Hydroxy-3-keto-5-methylthiopentenyl-1-phosphate <=> 1,2-Dihydroxy-5-(methylthio)pent-1-en-3-one. Reaction R07394. No gene is listed for this step.
Alternative to steps 8-9: 2,3-Diketo-5-methylthiopentyl-1-phosphate <=> 1,2-Dihydroxy-5-(methylthio)pent-1-en-3-one. 2,3-Diketo-5-methylthiopentyl-1-phosphate + H2O <=> 1,2-Dihydroxy-5-(methylthio)pent-1-en-3-one + Orthophosphate (R07395, EC 3.1.3.77). Catalysed by enolase-phosphatase E1: ENOPH1 (101920749).
Step 10: 1,2-Dihydroxy-5-(methylthio)pent-1-en-3-one <=> 4-Methylthio-2-oxobutanoic acid. 1,2-Dihydroxy-5-(methylthio)pent-1-en-3-one + Oxygen <=> 4-Methylthio-2-oxobutanoic acid + Formate (R07364, EC 1.13.11.54). Catalysed by 1,2-dihydroxy-3-keto-5-methylthiopentene dioxygenase: ADI1 (101922892).
Step 11: 4-Methylthio-2-oxobutanoic acid <=> L-Methionine. 4-Methylthio-2-oxobutanoic acid + L-Glutamate <=> L-Methionine + 2-Oxoglutarate (R07396, EC 2.6.1.5). Catalysed by tyrosine aminotransferase: TAT.

## Reaction sequence 87 (genes listed for only part of it)
Step 1: L-Glutamate <=> L-Glutamyl-tRNA(Glu). tRNA(Glu) + L-Glutamate + ATP <=> L-Glutamyl-tRNA(Glu) + Diphosphate + AMP (R05578, EC 6.1.1.17). Catalysed by glutamyl-tRNA synthetase: EARS2 (101912717); bifunctional glutamyl/prolyl-tRNA synthetase: EPRS1 (101922040).
Step 2: L-Glutamyl-tRNA(Glu) <=> (S)-4-Amino-5-oxopentanoate. Reaction R04109. No gene is listed for this step.
Step 3: (S)-4-Amino-5-oxopentanoate <=> 5-Aminolevulinate. Reaction R02272. No gene is listed for this step.
Step 4: 5-Aminolevulinate <=> Porphobilinogen. 2 5-Aminolevulinate <=> Porphobilinogen + 2 H2O (R00036, EC 4.2.1.24). Catalysed by porphobilinogen synthase: ALAD (101919461).
Step 5: Porphobilinogen <=> Hydroxymethylbilane. 4 Porphobilinogen + H2O <=> Hydroxymethylbilane + 4 Ammonia (R00084, EC 2.5.1.61). Catalysed by hydroxymethylbilane synthase: HMBS (101921229).
Step 6: Hydroxymethylbilane <=> Uroporphyrinogen III. Hydroxymethylbilane <=> Uroporphyrinogen III + H2O (R03165, EC 4.2.1.75). Catalysed by uroporphyrinogen-III synthase: UROS (101917089).
Step 7: Uroporphyrinogen III <=> Coproporphyrinogen III. Uroporphyrinogen III <=> Coproporphyrinogen III + 4 CO2 (R03197, EC 4.1.1.37). Catalysed by uroporphyrinogen decarboxylase: UROD (101913945).
Step 8: Coproporphyrinogen III <=> Protoporphyrinogen IX. Coproporphyrinogen III + Oxygen <=> Protoporphyrinogen IX + 2 CO2 + 2 H2O (R03220, EC 1.3.3.3). Catalysed by coproporphyrinogen III oxidase: CPOX (101915787).
Step 9: Protoporphyrinogen IX <=> Protoporphyrin. Reaction R03222 or R09489 or R12605. No gene is listed for this step.
Step 10: Protoporphyrin <=> Heme. Protoporphyrin + Fe2+ <=> Heme + 2 H+ (R00310, EC 4.98.1.1). Catalysed by protoporphyrin/coproporphyrin ferrochelatase: FECH (101919617).

## Reaction sequence 88 (genes listed for only part of it)
Step 1: L-Tryptophan <=> L-Formylkynurenine. Reaction R00678 (TDO2, IDO2), as in step 1 of reaction sequence 21.
Step 2: L-Formylkynurenine <=> L-Kynurenine. Reaction R01959 (AFMID), as in step 2 of reaction sequence 21.
Step 3: L-Kynurenine <=> 3-Hydroxy-L-kynurenine. Reaction R01960 (KMO), as in step 3 of reaction sequence 21.
Step 4: 3-Hydroxy-L-kynurenine <=> 3-Hydroxyanthranilate. Reaction R02668 (KYNU), as in step 4 of reaction sequence 21.
Step 5: 3-Hydroxyanthranilate <=> 2-Amino-3-carboxymuconate semialdehyde. Reaction R02665 (HAAO), as in step 5 of reaction sequence 21.
Step 6: 2-Amino-3-carboxymuconate semialdehyde <=> Quinolinate. Quinolinate + H2O <=> 2-Amino-3-carboxymuconate semialdehyde (R04293). Non-enzymatic.
Step 7: Quinolinate <=> Nicotinate D-ribonucleotide. Reaction R03348. No gene is listed for this step.
Step 8: Nicotinate D-ribonucleotide <=> Deamino-NAD+. ATP + Nicotinate D-ribonucleotide <=> Diphosphate + Deamino-NAD+ (R03005, EC 2.7.7.1, 2.7.7.18). Catalysed by nicotinamide mononucleotide adenylyltransferase: NMNAT2 (101917846), NMNAT1 (101918691), NMNAT3 (101922756).
Step 9: Deamino-NAD+ <=> NAD+. ATP + Deamino-NAD+ + L-Glutamine + H2O <=> AMP + Diphosphate + NAD+ + L-Glutamate (R00257, EC 6.3.5.1). Catalysed by NAD+ synthase (glutamine-hydrolysing): NADSYN1 (101918001).

## Reaction sequence 89
Step 1: L-Glutamine <=> Carbamoyl phosphate. 2 ATP + L-Glutamine + HCO3- + H2O <=> 2 ADP + Orthophosphate + L-Glutamate + Carbamoyl phosphate (R00575, EC 6.3.5.5). Catalysed by carbamoyl-phosphate synthase / aspartate carbamoyltransferase / dihydroorotase: CAD (101915663).
Step 2: Carbamoyl phosphate <=> N-Carbamoyl-L-aspartate. Carbamoyl phosphate + L-Aspartate <=> Orthophosphate + N-Carbamoyl-L-aspartate (R01397, EC 2.1.3.2). Catalysed by carbamoyl-phosphate synthase / aspartate carbamoyltransferase / dihydroorotase: CAD.
Step 3: N-Carbamoyl-L-aspartate <=> (S)-Dihydroorotate. (S)-Dihydroorotate + H2O <=> N-Carbamoyl-L-aspartate (R01993, EC 3.5.2.3). Catalysed by carbamoyl-phosphate synthase / aspartate carbamoyltransferase / dihydroorotase: CAD.
Step 4: (S)-Dihydroorotate <=> Orotate. (S)-Dihydroorotate + Quinone <=> Orotate + Hydroquinone (R01868, EC 1.3.5.2). Catalysed by dihydroorotate dehydrogenase: DHODH (101919139).
Step 5: Orotate + 5-Phospho-alpha-D-ribose 1-diphosphate <=> Orotidine 5'-phosphate. Orotidine 5'-phosphate + Diphosphate <=> Orotate + 5-Phospho-alpha-D-ribose 1-diphosphate (R01870, EC 2.4.2.10). Catalysed by uridine monophosphate synthetase: UMPS (101923631).
Step 6: Orotidine 5'-phosphate <=> UMP. Orotidine 5'-phosphate <=> UMP + CO2 (R00965, EC 4.1.1.23). Catalysed by uridine monophosphate synthetase: UMPS.

## Reaction sequence 90 (genes listed for only part of it)
Step 1: Propanoyl-CoA <=> Propenoyl-CoA. Electron-transferring flavoprotein + Propanoyl-CoA <=> Reduced electron-transferring flavoprotein + Propenoyl-CoA (R04432, EC 1.3.8.1). Catalysed by butyryl-CoA dehydrogenase: ACADS. Alternatively: Propanoyl-CoA + Oxygen <=> Propenoyl-CoA + Hydrogen peroxide (R12356, EC 1.3.3.6). Catalysed by acyl-CoA oxidase: ACOX3, ACOX1.
Step 2: Propenoyl-CoA <=> 3-Hydroxypropionyl-CoA. 3-Hydroxypropionyl-CoA <=> Propenoyl-CoA + H2O (R03045, EC 4.2.1.17). Catalysed by enoyl-CoA hydratase: ECHS1; enoyl-CoA hydratase / 3-hydroxyacyl-CoA dehydrogenase / 3,2-trans-enoyl-CoA isomerase: EHHADH; enoyl-CoA hydratase / long-chain 3-hydroxyacyl-CoA dehydrogenase: HADHA.
Step 3: 3-Hydroxypropionyl-CoA <=> 3-Hydroxypropanoate. 3-Hydroxypropanoate + CoA <=> 3-Hydroxypropionyl-CoA + H2O (R03158, EC 3.1.2.4). Catalysed by 3-hydroxyisobutyryl-CoA hydrolase: HIBCH (101912934).
Step 4: 3-Hydroxypropanoate <=> 3-Oxopropanoate. Reaction R01608. No gene is listed for this step.
Step 5: 3-Oxopropanoate <=> Acetyl-CoA. 3-Oxopropanoate + CoA + NAD+ <=> Acetyl-CoA + CO2 + NADH + H+ (R00705, EC 1.2.1.18, 1.2.1.27). Catalysed by malonate-semialdehyde dehydrogenase (acetylating) / methylmalonate-semialdehyde dehydrogenase: ALDH6A1 (101918765). Alternatively: 3-Oxopropanoate + CoA + NADP+ <=> Acetyl-CoA + CO2 + NADPH + H+ (R00706, EC 1.2.1.18). Catalysed by malonate-semialdehyde dehydrogenase (acetylating) / methylmalonate-semialdehyde dehydrogenase: ALDH6A1.

## Reaction sequence 91 (genes listed for only part of it)
Step 1: D-Ribulose 1,5-bisphosphate <=> 2-Phosphoglycolate + 3-Phospho-D-glycerate. Reaction R03140. No gene is listed for this step.
Step 2: 2-Phosphoglycolate <=> Glycolate. Reaction R01334. No gene is listed for this step.
Step 3: Glycolate + Oxygen <=> Glyoxylate + Hydrogen peroxide (R00475, EC 1.1.3.15). Catalysed by (S)-2-hydroxy-acid oxidase: HAO1 (101916538), HAO2 (101921736).
Step 4: Hydrogen peroxide => Oxygen. 2 Hydrogen peroxide <=> Oxygen + 2 H2O (R00009, EC 1.11.1.6). Catalysed by catalase: CAT (101925026).
Step 5: From the product of step 3: Glyoxylate + L-Glutamate <=> 2-Oxoglutarate + Glycine. Glycine + 2-Oxoglutarate <=> Glyoxylate + L-Glutamate (R00372, EC 2.6.1.44). Catalysed by alanine-glyoxylate transaminase / (R)-3-amino-2-methylpropionate-pyruvate transaminase: AGXT2 (101911080); alanine-glyoxylate transaminase / serine-glyoxylate transaminase / serine-pyruvate transaminase: AGXT (101924050).
Alternative to step 5: Glyoxylate <=> Glycine. L-Alanine + Glyoxylate <=> Pyruvate + Glycine (R00369, EC 2.6.1.44). Catalysed by alanine-glyoxylate transaminase / (R)-3-amino-2-methylpropionate-pyruvate transaminase: AGXT2; alanine-glyoxylate transaminase / serine-glyoxylate transaminase / serine-pyruvate transaminase: AGXT.
Step 6: Glycine <=> L-Serine. Reaction R00945 (SHMT1, SHMT2), as in step 1 of reaction sequence 32.
Step 7: L-Serine + Glyoxylate <=> Hydroxypyruvate + Glycine (R00588, EC 2.6.1.45). Catalysed by alanine-glyoxylate transaminase / serine-glyoxylate transaminase / serine-pyruvate transaminase: AGXT.
Step 8: Hydroxypyruvate <=> D-Glycerate. Reaction R01388 or R01392. No gene is listed for this step.
Step 9: D-Glycerate <=> 3-Phospho-D-glycerate. Reaction R01514. No gene is listed for this step.
Step 10: From the product of step 7: Glycine <=> Ammonia. Reaction R01221 (GLDC, DLD, AMT, GCSH), as in step 4 of reaction sequence 45.

## Reaction sequence 92 (genes listed for only part of it)
Step 1: [Protein]-L-serine + UDP-N-acetyl-D-galactosamine <=> Tn antigen. UDP-N-acetyl-D-galactosamine + [Protein]-L-serine <=> UDP + Tn antigen (R05907, EC 2.4.1.41). Catalysed by polypeptide N-acetylgalactosaminyltransferase: GALNT6 (101910686), GALNT7 (101912338), GALNT16 (101912604), GALNT10 (101913755), GALNT5 (101913768), GALNT17 (101914107), GALNT1 (101914415), GALNTL6 (101916772), GALNT11 (101917353), GALNT9 (101918270), GALNT2 (101918634), GALNT14 (101919111), GALNT3 (101919301), GALNT18 (101919697), GALNT15 (101920987), GALNT13 (101921444), GALNT4 (101922497), GALNT12 (101922738), GALNT8 (101924504).
Step 2: Tn antigen <=> Thomsen-Friedenreich antigen. UDP-D-galactose + Tn antigen <=> UDP + Thomsen-Friedenreich antigen (R05908, EC 2.4.1.122). Catalysed by glycoprotein-N-acetylgalactosamine 3-beta-galactosyltransferase: C1GALT1 (101923797); C1GALT1-specific chaperone 1: C1GALT1C1 (101910597).
Step 3: Thomsen-Friedenreich antigen <=> (Gal)1 (GalNAc)1 (GlcNAc)1 (Ser/Thr)1. UDP-N-acetyl-D-glucosamine + Thomsen-Friedenreich antigen <=> UDP + G00025 (R05912, EC 2.4.1.102). Catalysed by beta-1,3-galactosyl-O-glycosyl-glycoprotein beta-1,6-N-acetylglucosaminyltransferase: GCNT1 (101912116); N-acetylglucosaminyltransferase 3, mucin type: GCNT3 (101924633); beta-1,6-N-acetylglucosaminyltransferase 4: GCNT4 (101917956).
Step 4: From the product of step 1: Tn antigen <=> (GalNAc)1 (GlcNAc)1 (Ser/Thr)1. Reaction R05909. No gene is listed for this step.
Step 5: (GalNAc)1 (GlcNAc)1 (Ser/Thr)1 <=> (GalNAc)1 (GlcNAc)2 (Ser/Thr)1. UDP-N-acetyl-D-glucosamine + G00028 <=> UDP + G00029 (R05915, EC 2.4.1.148). Catalysed by N-acetylglucosaminyltransferase 3, mucin type: GCNT3.
Step 6: From the product of step 1: Tn antigen <=> (GalNAc)1 (GlcNAc)1 (Ser/Thr)1. UDP-N-acetyl-D-glucosamine + Tn antigen <=> UDP + G00031 (R05910, EC 2.4.1.102). Catalysed by beta-1,3-galactosyl-O-glycosyl-glycoprotein beta-1,6-N-acetylglucosaminyltransferase: GCNT1.

## Reaction sequence 93 (genes listed for only part of it)
Step 1: UDP <=> dUDP. Reaction R02018 (RRM1, RRM2, RRM2B), as in step 7 of reaction sequence 15.
Step 2: dUDP <=> dUTP. Reaction R02331 (NME7, 101919052, NME3, NME4, 101923796, NME6, AK9), as in step 8 of reaction sequence 15.
Step 3: dUTP <=> dUMP. dUTP + H2O <=> dUMP + Diphosphate (R02100, EC 3.6.1.23). Catalysed by dUTP diphosphatase: DUT (101921869).
Step 4: dUMP <=> dTMP. Reaction R02101 or R06613. No gene is listed for this step.
Step 5: dTMP <=> dTDP. ATP + dTMP <=> ADP + dTDP (R02094, EC 2.7.4.9). Catalysed by dTMP kinase: DTYMK (101911997).
Step 6: dTDP <=> dTTP. ATP + dTDP <=> ADP + dTTP (R02093, EC 2.7.4.6). Catalysed by nucleoside-diphosphate kinase: NME7, 101919052, NME3, NME4, 101923796, NME6; adenylate/nucleoside-diphosphate kinase: AK9.

## Reaction sequence 94
Step 1: Pregnenolone <=> 17alpha-Hydroxypregnenolone. Reaction R03783 (101910363), as in step 1 of reaction sequence 24.

Name of this pathway: Metabolic pathways - Falco peregrinus (peregrine falcon)
KEGG pathway fpg01100
